One subsystem of SRR9206035.asm1 (Gibbons-Lab/2021_microbiome_course_data), a genome-scale metabolic model of an organism or community that the file does not name: 6 reactions and 4 genes.
The model file names no subsystems; reactions are grouped by the subsystem or pathway that their identifiers have in BiGG, VMH, KEGG or MetaCyc, so a group may be only a fragment of its pathway.

reaction | equation | compartment | EC | gene rule | PMID
Iron transport from ferric dicitrate via ABC system  periplasm | ATP [cytosol] + Fe(III)dicitrate [periplasm] + H2O [cytosol] → ADP [cytosol] + Fe(III)dicitrate [cytosol] + H+ [cytosol] + Phosphate [cytosol] | several | - | k141_32_195 or (k141_25_208 and k141_25_209) | -
Ferric dicitrate chelation | 2 Citrate + Iron (Fe3+) ⇌ Fe(III)dicitrate | cytosol | - | none (spontaneous) | -
Ferrypioverdine  Pputida specific  Ton dependent transport | Ferrypyoverdine P putida KT2440 specific [extracellular space] + H+ [periplasm] → Ferrypyoverdine P putida KT2440 specific [periplasm] + H+ [cytosol] | several | - | - | -
Ferrypyoverdine  dissociation reduction  Pputida specific | 2 Ferrypyoverdine P putida KT2440 specific + Reduced pyrroloquinoline-quinone ⇌ 2 Fe2+ + 2 H+ + Pyrroloquinoline-quinone + 2 Pyoverdine P putida specific | periplasm | - | - | -
Pyoverdine export system | ATP [cytosol] + H2O [cytosol] + Pyoverdine P putida specific [periplasm] → ADP [cytosol] + H+ [cytosol] + Phosphate [cytosol] + Pyoverdine P putida specific [extracellular space] | several | - | k141_32_8 | -
Ferripyoverdine complex formation  P putida KT2440 specific | Iron (Fe3+) + Pyoverdine P putida specific ⇌ Ferrypyoverdine P putida KT2440 specific | extracellular space | - | none (spontaneous) | -

Subsystem: Iron uptake and metabolism